Folate biosynthesis in Aeromonas hydrophila subsp. hydrophila ATCC 7966
Subsystem of KBase model GCF_000014805.1, a genome-scale metabolic model of Aeromonas hydrophila subsp. hydrophila ATCC 7966. It holds 13 reactions and 12 genes.
The model file names no subsystems; reactions are grouped by the subsystem or pathway that their identifiers have in BiGG, VMH, KEGG or MetaCyc, so a group may be only a fragment of its pathway.

1. chorismate:L-glutamine aminotransferase, EC 2.6.1.85
   L-Glutamine + Chorismate <=> L-Glutamate + ADC  (cytosol)
   Genes: AHA_RS16100 or AHA_RS14775 or pabB

2. 7,8-dihydropteroate:L-glutamate ligase (ADP-forming), EC 6.3.2.12, 6.3.2.17
   ATP + L-Glutamate + Dihydropteroate => ADP + Phosphate + H+ + Dihydrofolate  (cytosol)
   Genes: folC

3. Tetrahydrofolate:L-glutamate gamma-ligase (ADP-forming), EC 6.3.2.17
   ATP + L-Glutamate + Tetrahydrofolate => ADP + Phosphate + H+ + THF-L-glutamate  (cytosol)
   Genes: folC

4. 4-amino-4-deoxychorismate pyruvate-lyase, EC 4.1.3.38
   ADC => Pyruvate + H+ + ABEE  (cytosol)
   Genes: pabC

5. 2-amino-4-hydroxy-6-hydroxymethyl-7,8-dihydropteridine-diphosphate:4-aminobenzoate 2-amino-4-hydroxydihydropteridine-6-methenyltransferase, EC 2.5.1.15
   ABEE + 2-Amino-4-hydroxy-6-hydroxymethyl-7-8-dihydropteridinediphosphate => PPi + H+ + Dihydropteroate  (cytosol)
   Genes: folP

6. 2-amino-4-hydroxy-6-hydroxymethyl-7,8-dihydropteridine:4-aminobenzoate 2-amino-4-hydroxydihydropteridine-6-methenyltransferase, EC 2.5.1.15
   ABEE + 6-hydroxymethyl dihydropterin <=> H2O + Dihydropteroate  (cytosol)
   Genes: folP

7. GTP 8,9-hydrolase, EC 3.5.4.16
   H2O + GTP => Formamidopyrimidine nucleoside triphosphate  (cytosol)
   Genes: folE

8. formamidopyrimidine nucleoside triphosphate amidohydrolase, EC 3.5.4.16
   H2O + Formamidopyrimidine nucleoside triphosphate <=> Formate + H+ + 2,5-Diaminopyrimidine nucleoside triphosphate  (cytosol)
   Genes: folE

9. 2,5-Diaminopyrimidine nucleoside triphosphate mutase, EC 3.5.4.16
   2,5-Diaminopyrimidine nucleoside triphosphate <=> 2,5-Diamino-6-(5'-triphosphoryl-3',4'-trihydroxy-2'-oxopentyl)- amino-4-oxopyrimidine  (cytosol)
   Genes: folE

10. 2-Amino-4-hydroxy-6-(erythro-1,2,3-trihydroxypropyl) dihydropteridine triphosphate hydrolase, EC 3.5.4.16
   2,5-Diamino-6-(5'-triphosphoryl-3',4'-trihydroxy-2'-oxopentyl)- amino-4-oxopyrimidine => H2O + 7,8-Dihydroneopterin 3'-triphosphate  (cytosol)
   Genes: folE

11. 2-Amino-4-hydroxy-6-(erythro-1,2,3-trihydroxypropyl) dihydropteridine triphosphate phosphohydrolase (alkaline optimum), EC 3.1.3.1
   3 H2O + 7,8-Dihydroneopterin 3'-triphosphate => 3 Phosphate + 3 H+ + Dihydroneopterin  (cytosol)
   Genes: AHA_RS14115 and AHA_RS14110

12. 2-amino-4-hydroxy-6-(D-erythro-1,2,3-trihydroxypropyl)-7,8-dihydropteridine glycolaldehyde-lyase, EC 4.1.2.25
   Dihydroneopterin <=> Glycolaldehyde + 6-hydroxymethyl dihydropterin  (cytosol)
   Genes: folB

13. ATP:2-amino-4-hydroxy-6-hydroxymethyl-7,8-dihydropteridine 6'-pyrophosphotransferase, EC 2.7.6.3
   ATP + 6-hydroxymethyl dihydropterin <=> AMP + H+ + 2-Amino-4-hydroxy-6-hydroxymethyl-7-8-dihydropteridinediphosphate  (cytosol)
   Genes: folK and AHA_RS20520 and folK